Model Exported from COBRA Toolbox (VorholtLab/PhyllosphereDynamics): Purine synthesis
Organism: an organism or community that the file does not name
14 reactions and 15 genes.

1. Adenylsuccinate lyase (ADSL1r), EC 4.3.2.2
   N6-(1,2-Dicarboxyethyl)-AMP <-> AMP + Fumarate  (cytosol)
   Genes: WP_062441594.1

2. Adenylosuccinate lyase (ADSL2r), EC 4.3.2.2
   (S)-2-[5-Amino-1-(5-phospho-D-ribosyl)imidazole-4-carboxamido]succinate <-> 5-Amino-1-(5-Phospho-D-ribosyl)imidazole-4-carboxamide + Fumarate  (cytosol)
   Genes: WP_062441594.1

3. Phosphoribosylaminoimidazolecarboxamide formyltransferase (AICART), EC 2.1.2.3
   10-Formyltetrahydrofolate + 5-Amino-1-(5-Phospho-D-ribosyl)imidazole-4-carboxamide <-> 5-Formamido-1-(5-phospho-D-ribosyl)imidazole-4-carboxamide + 5,6,7,8-Tetrahydrofolate  (cytosol)
   Genes: WP_062444568.1

4. IMP cyclohydrolase (IMPC), EC 2.1.2.3, 3.5.4.10
   H_2O + IMP <-> 5-Formamido-1-(5-phospho-D-ribosyl)imidazole-4-carboxamide  (cytosol)
   Genes: WP_062444568.1

5. Phosphoribosylglycinamide formyltransferase (GARFT), EC 2.1.2.2
   10-Formyltetrahydrofolate + N1-(5-Phospho-D-ribosyl)glycinamide <-> N2-Formyl-N1-(5-phospho-D-ribosyl)glycinamide + H+ + 5,6,7,8-Tetrahydrofolate  (cytosol)
   Genes: WP_062445364.1 or WP_062445367.1

6. Phosphoribosylformylglycinamidine synthase (PRFGS), EC 6.3.5.3
   ATP + N2-Formyl-N1-(5-phospho-D-ribosyl)glycinamide + L-Glutamine + H_2O -> ADP + 2-(Formamido)-N1-(5-phospho-D-ribosyl)acetamidine + L-Glutamate + 2 H+ + Phosphate  (cytosol)
   Genes: WP_062441492.1 or (WP_062424238.1 and WP_062441492.1 and WP_062441600.1)

7. Phosphoribosylaminoimidazole synthase (PRAIS), EC 6.3.3.1
   ATP + 2-(Formamido)-N1-(5-phospho-D-ribosyl)acetamidine -> ADP + 5-amino-1-(5-phospho-D-ribosyl)imidazole + H+ + Phosphate  (cytosol)
   Genes: WP_062445364.1

8. NCAIR synthetase and NCAIR mutase (AIRC4)
   5-amino-1-(5-phospho-D-ribosyl)imidazole + ATP + Bicarbonate -> 5-amino-1-(5-phospho-D-ribosyl)imidazole-4-carboxylate + ADP + H+ + Phosphate  (cytosol)
   Genes: WP_062439750.1

9. Phosphoribosylaminoimidazole carboxylase (AIRCr), EC 4.1.1.21
   5-amino-1-(5-phospho-D-ribosyl)imidazole + CO_2 <-> 5-amino-1-(5-phospho-D-ribosyl)imidazole-4-carboxylate + H+  (cytosol)
   Genes: WP_062439755.1 or WP_062444079.1

10. Phosphoribosylaminoimidazolesuccinocarboxamide synthase (PRASCSi), EC 6.3.2.6
   5-amino-1-(5-phospho-D-ribosyl)imidazole-4-carboxylate + L-Aspartate + ATP -> (S)-2-[5-Amino-1-(5-phospho-D-ribosyl)imidazole-4-carboxamido]succinate + ADP + H+ + Phosphate  (cytosol)
   Genes: WP_027673419.1 or WP_062444250.1

11. Phosphoribosylformylglycinamidine synthase (PRFGS_1), EC 6.3.5.3
   ATP + N2-Formyl-N1-(5-phospho-D-ribosyl)glycinamide + L-Glutamine + H_2O -> ADP + 2-(Formamido)-N1-(5-phospho-D-ribosyl)acetamidine + L-Glutamate + 2 H+ + Phosphate  (cytosol)
   Genes: WP_062424238.1 and WP_062441492.1

12. Glutamine phosphoribosyldiphosphate amidotransferase (GLUPRT), EC 2.4.2.14
   L-Glutamine + H_2O + 5-Phospho-alpha-D-ribose 1-diphosphate -> L-Glutamate + Diphosphate + 5-Phospho-beta-D-ribosylamine  (cytosol)
   Genes: WP_062437954.1 or WP_062444831.1

13. Phosphoribosylamine---glycine ligase (PPRGL), EC 6.3.4.13
   ATP + Glycine + 5-Phospho-beta-D-ribosylamine <-> ADP + N1-(5-Phospho-D-ribosyl)glycinamide + H+ + Phosphate  (cytosol)
   Genes: WP_062438491.1

14. Phosphoribosylglycinamide synthase (PRAGSr), EC 6.3.4.13
   ATP + Glycine + 5-Phospho-beta-D-ribosylamine <-> ADP + N1-(5-Phospho-D-ribosyl)glycinamide + H+ + Phosphate  (cytosol)
   Genes: WP_062438491.1 or WP_062445364.1

Genes: WP_062441594.1, WP_062444568.1, WP_062439750.1, WP_062439755.1, WP_062444079.1, WP_062445364.1, WP_062445367.1, WP_062437954.1, WP_062444831.1, WP_062438491.1, WP_027673419.1, WP_062444250.1, WP_062441492.1, WP_062424238.1, WP_062441600.1